# Cardiolipin Biosynthesis CL(a-13:0/i-19:0/a-25:0/i-14:0) (SMP0047611, PW048517)

Organism: Homo sapiens
Category: Disease

## Description
Cardiolipin (CL) is an important component of the inner mitochondrial membrane where it constitutes about 20% of the total lipid composition. It is essential for the optimal function of numerous enzymes that are involved in mitochondrial energy metabolism. (Wikipedia) Cardiolipin biosynthesis occurs mainly in the mitochondria, but there also exists an alternative synthesis route for CDP-diacylglycerol that takes place in the endoplasmic reticulum. This second route may supplement this pathway. All membrane-localized enzymes are coloured dark green in the image. First, dihydroxyacetone phosphate (or glycerone phosphate) from glycolysis is used by the cytosolic enzyme glycerol-3-phosphate dehydrogenase [NAD(+)] to synthesize sn-glycerol 3-phosphate. Second, the mitochondrial outer membrane enzyme glycerol-3-phosphate acyltransferase esterifies an acyl-group to the sn-1 position of sn-glycerol 3-phosphate to form 1-acyl-sn-glycerol 3-phosphate (lysophosphatidic acid or LPA). Third, the enzyme 1-acyl-sn-glycerol-3-phosphate acyltransferase converts LPA into phosphatidic acid (PA or 1,2-diacyl-sn-glycerol 3-phosphate) by esterifying an acyl-group to the sn-2 position of the glycerol backbone. PA is then transferred to the inner mitochondrial membrane to continue cardiolipin synthesis. Fourth, magnesium-dependent phosphatidate cytidylyltransferase catalyzes the conversion of PA into CDP-diacylglycerol. Fifth, CDP-diacylglycerol--glycerol-3-phosphate 3-phosphatidyltransferase synthesizes phosphatidylglycerophosphate (PGP). Sixth, phosphatidylglycerophosphatase and protein-tyrosine phosphatase dephosphorylates PGP to form phosphatidylglycerol (PG). Last, cardiolipin synthase catalyzes the synthesis of cardiolipin by transferring a phosphatidyl group from a second CDP-diacylglycerol to PG. It requires a divalent metal cation cofactor. Newly synthesized cardiolipins undergo remodeling, a process carried out by the enzyme tafazzin. A mutated tafazzin gene disrupts this post-synthetic remodeling and causes Barth syndrome (BTHS), an X-linked human disease (PMID: 16973164). BTHS patients seem to lack acyl specificity and consequently, many potential cardiolipin species can exist (PMID: 16226238).

## Reactions
1. NADH + Dihydroxyacetone phosphate + Hydrogen Ion => NAD + Glycerol 3-phosphate; catalyst: Glycerol-3-phosphate dehydrogenase [NAD(+)], cytoplasmic (GPD1)
2. Anteisotridecanoyl-CoA + Glycerol 3-phosphate => Coenzyme A + LPA(a-13:0/0:0); catalyst: Glycerol-3-phosphate acyltransferase 1, mitochondrial (GPAM)
3. LPA(a-13:0/0:0) + Isononadecanoyl-CoA => Coenzyme A + PA(a-13:0/i-19:0); catalyst: 1-acyl-sn-glycerol-3-phosphate acyltransferase epsilon (AGPAT5)
4. Cytidine triphosphate + PA(a-13:0/i-19:0) => CDP-DG(a-13:0/i-19:0) + Pyrophosphate; catalyst: Phosphatidate cytidylyltransferase 2 (CDS2); EC 2.7.7.41
5. CDP-DG(a-13:0/i-19:0) + Glycerol 3-phosphate => Cytidine monophosphate + PGP(a-13:0/i-19:0); catalyst: CDP-diacylglycerol--glycerol-3-phosphate 3-phosphatidyltransferase, mitochondrial (PGS1); EC 2.7.8.5
6. Water + PGP(a-13:0/i-19:0) => PG(a-13:0/i-19:0) + Phosphate; catalyst: Phosphatidylglycerophosphatase and protein-tyrosine phosphatase 1 (PTPMT1)
7. PG(a-13:0/i-19:0) + CDP-DG(a-25:0/i-14:0) => Cytidine monophosphate + CL(a-13:0/i-19:0/a-25:0/i-14:0); catalyst: Cardiolipin synthase (CRLS1)

## Linked pathways
Glycolysis via Dihydroxyacetone phosphate

## Proteins
Phosphatidate cytidylyltransferase 2 (CDS2, O95674); Cardiolipin synthase (CRLS1, Q9UJA2); CDP-diacylglycerol--glycerol-3-phosphate 3-phosphatidyltransferase, mitochondrial (PGS1, Q32NB8); Glycerol-3-phosphate acyltransferase 1, mitochondrial (GPAM, Q9HCL2); Glycerol-3-phosphate dehydrogenase [NAD(+)], cytoplasmic (GPD1, P21695); Phosphatidylglycerophosphatase and protein-tyrosine phosphatase 1 (PTPMT1, Q8WUK0); 1-acyl-sn-glycerol-3-phosphate acyltransferase epsilon (AGPAT5, Q9NUQ2)

## Metabolites
Anteisotridecanoyl-CoA; CDP-DG(a-13:0/i-19:0); CDP-DG(a-25:0/i-14:0); CL(a-13:0/i-19:0/a-25:0/i-14:0); Coenzyme A; Cytidine monophosphate; Cytidine triphosphate; Dihydroxyacetone phosphate; Glycerol 3-phosphate; Hydrogen Ion; Isononadecanoyl-CoA; LPA(a-13:0/0:0); NAD; NADH; PA(a-13:0/i-19:0); PG(a-13:0/i-19:0); PGP(a-13:0/i-19:0); Phosphate; Pyrophosphate; Water

## References
PMID 16678169, PMID 21173190, PMID 22409430, PMID 18238778, PMID 16460752, PMID 24549054, PMID 7772607, PMID 14702039, PMID 17974005